output_pathwaytools_LF82 (PaulineGHG/aucomana): heterolactic fermentation
Organism: an organism or community that the file does not name
13 reactions and 17 genes.

1. enolase (2PGADEHYDRAT-RXN)
   2-phospho-D-glycerate <=> H2O + phosphoenolpyruvate  (cytosol)
   Genes: LF82_0562

2. Pyruvate kinase II (PEPDEPHOS-RXN)
   H+ + phosphoenolpyruvate + ADP => pyruvate + ATP  (cytosol)
   Genes: (LF82_1789) or (LF82_1790)

3. D-lactate dehydrogenase (DLACTDEHYDROGNAD-RXN)
   (R)-lactate + NAD+ <=> pyruvate + NADH + H+  (cytosol)
   Genes: (LF82_0496) or (LF82_1173)

4. alcohol dehydrogenase, propanol-preferring (ALCOHOL-DEHYDROG-RXN)
   ethanol + NAD+ <=> acetaldehyde + NADH + H+  (cytosol)
   Genes: LF82_0036

5. glyceraldehyde-3-phosphate dehydrogenase c (GAPOXNPHOSPHN-RXN)
   D-glyceraldehyde 3-phosphate + phosphate + NAD+ <=> H+ + 3-phospho-D-glyceroyl phosphate + NADH  (cytosol)
   Genes: (LF82_0802) or (LF82_0801)

6. Phosphoglycerate kinase (PHOSGLYPHOS-RXN)
   3-phospho-D-glycerate + ATP <=> 3-phospho-D-glyceroyl phosphate + ADP  (cytosol)
   Genes: LF82_1630

7. glucokinase (GLUCOKIN-RXN)
   D-glucopyranose + ATP => D-glucopyranose 6-phosphate + ADP + H+  (cytosol)
   Genes: LF82_0842

8. glucose-6-phosphate 1-dehydrogenase (GLU6PDEHYDROG-RXN)
   D-glucopyranose 6-phosphate + NADP+ => 6-phospho D-glucono-1,5-lactone + NADPH + H+  (cytosol)
   Genes: LF82_3733

9. 6-phosphogluconolactonase (6PGLUCONOLACT-RXN)
   6-phospho D-glucono-1,5-lactone + H2O => H+ + D-gluconate 6-phosphate  (cytosol)
   Genes: LF82_1631

10. glucose-6-phosphate isomerase (PGLUCISOM-RXN)
   D-glucopyranose 6-phosphate <=> β-D-fructofuranose 6-phosphate  (cytosol)
   Genes: LF82_1629

11. Phosphate acetyltransferase (PHOSACETYLTRANS-RXN)
   phosphate + acetyl-CoA <=> acetyl phosphate + CoA  (cytosol)
   Genes: LF82_1763

12. ribulose-phosphate 3-epimerase (RIBULP3EPIM-RXN)
   D-ribulose 5-phosphate <=> D-xylulose 5-phosphate  (cytosol)
   Genes: (LF82_1920) or (LF82_321)

13. phosphoglycerate mutase gpmB (RXN-15513)
   2-phospho-D-glycerate <=> 3-phospho-D-glycerate  (cytosol)
   Genes: LF82_3719